One subsystem of 2702.479 (emmamglass/bacterialvaginosis_interactions), a genome-scale metabolic model of Gardnerella vaginalis: 14 reactions and 9 genes.
The model file names no subsystems; reactions are grouped by the subsystem or pathway that their identifiers have in BiGG, VMH, KEGG or MetaCyc, so a group may be only a fragment of its pathway.
Identifiers like lpil:LIP_0154 are KEGG genes, often of other species, which seem to stand in for this genome's matching genes.

1. 5-Formyltetrahydrofolate Cyclo-Ligase, EC 6.3.3.2
   5-Formyltetrahydrofolate + ATP -> ADP + Phosphate + 5-10-Methenyltetrahydrofolate  (cytosol)
   Genes: lpil:LIP_0154

2. N2-Formyl-N1-(5-phospho-D-ribosyl)glycinamide formyltransferase, EC 2.1.2.2
   Tetrahydrofolate + N-Formyl-GAR + 2 H+ <-> 5-10-Methenyltetrahydrofolate + GAR + H2O  (cytosol)
   Genes: gvh:HMPREF9231_0696

3. Methenyltetrahydrofolate Cyclohydrolase, EC 3.5.4.9
   H+ + 10-Formyltetrahydrofolate <-> H2O + 5-10-Methenyltetrahydrofolate  (cytosol)
   Genes: gvg:HMPREF0421_20985

4. Methylenetetrahydrofolate Dehydrogenase (Nadp+), EC 1.5.1.5
   NADPH + 5-10-Methenyltetrahydrofolate <-> NADP + 5-10-Methylenetetrahydrofolate  (cytosol)
   Genes: gvg:HMPREF0421_20985

5. 5-Methyltetrahydrofolate:Nad+ Oxidoreductase, EC 1.5.1.20
   5-10-Methylenetetrahydrofolate + NADH + H+ <-> NAD + 5-Methyltetrahydrofolate  (cytosol)
   Genes: gvh:HMPREF9231_0818

6. 5,10-methylenetetrahydrofolate reductase (FADH)-(NADP), EC 1.5.1.20
   NADPH + H+ + 5-10-Methylenetetrahydrofolate <-> NADP + 5-Methyltetrahydrofolate  (cytosol)
   Genes: gvh:HMPREF9231_0818

7. Formate--Tetrahydrofolate Ligase, EC 6.3.4.3
   Formate + ATP + Tetrahydrofolate <-> ADP + Phosphate + 10-Formyltetrahydrofolate  (cytosol)
   Genes: gvg:HMPREF0421_20275

8. 10-Formyltetrahydrofolate:L-methionyl-tRNA N-formyltransferase, EC 2.1.2.9
   L-Methionyl-tRNA + 10-Formyltetrahydrofolate <-> N-Formylmethionyl-tRNA + H+ + Tetrahydrofolate  (cytosol)
   Genes: tmr:Tmar_0918 or thep:DYI95_004580 or gvh:HMPREF9231_0777

9. 5,6,7,8-Tetrahydrofolate:Nadp+ Oxidoreductase, EC 1.5.1.3
   Folate + 2 NADPH + 2 H+ <-> 2 NADP + Tetrahydrofolate  (cytosol)
   Genes: gvg:HMPREF0421_20548

10. 5,6,7,8-tetrahydrofolate:NADP+ oxidoreductase, EC 1.5.1.3
   NADP + Tetrahydrofolate <-> NADPH + H+ + Dihydrofolate  (cytosol)
   Genes: gvg:HMPREF0421_20548

11. Dihydrofolate:NAD+ oxidoreductase, EC 1.5.1.3
   NAD + Dihydrofolate <-> NADH + H+ + Folate  (cytosol)
   Genes: gvg:HMPREF0421_20548

12. 5,6,7,8-Tetrahydrofolate:NAD+ oxidoreductase, EC 1.5.1.3
   2 NAD + Tetrahydrofolate <-> 2 NADH + 2 H+ + Folate  (cytosol)
   Genes: gvg:HMPREF0421_20548

13. Dihydrofolate:NADP+ oxidoreductase, EC 1.5.1.3
   NADP + Dihydrofolate <-> NADPH + H+ + Folate  (cytosol)
   Genes: gvg:HMPREF0421_20548

14. 5,6,7,8-Tetrahydrofolate:NAD+ oxidoreductase, EC 1.5.1.3
   NADH + H+ + Dihydrofolate <-> NAD + Tetrahydrofolate  (cytosol)
   Genes: gvg:HMPREF0421_20548

Subsystem: One carbon pool by folate